Biosynthesis of type II polyketide products in Yersinia pseudotuberculosis serotype IB (strain PB1/+)
Subsystem of Path2Models BMID000000140483, a genome-scale metabolic model of Yersinia pseudotuberculosis serotype IB (strain PB1/+). It holds 1 reaction and 4 genes.
The model assigns no subsystems; reactions are grouped by the KEGG pathway of their KEGG reaction, so a group may be only a fragment of its pathway. Arrows are two-way because the pipeline did not curate directions.

1. FMNH2:NAD+ oxidoreductase, EC 1.5.1.-, 1.5.1.29, 1.5.1.39, 1.5.1.41, 1.5.1.42
   2 H(+) + NADH(2-) + flavin mononucleotide <=> FMNH2 + NAD(+)  (intracellular)
   Genes: YPTS_0281 or YPTS_3796 or MetaCyc_GHIH_1404_MONOMER or MetaCyc_GHIH_3794_MONOMER

Genes: YPTS_0281, YPTS_3796, MetaCyc_GHIH_1404_MONOMER, MetaCyc_GHIH_3794_MONOMER